ROS detoxification in Acinetobacter baumannii OIFC110
Subsystem of AGORA2 Acinetobacter baumannii OIFC110, a genome-scale metabolic model of Acinetobacter baumannii OIFC110, version 2.01. It holds 3 reactions and 9 genes.

- 2 H+ + 2 superoxide → Hydrogen peroxide + O2 in the cytosol. Superoxide Dismutase (EC 1.15.1.1), encoded by ACIN5110_RS19290 or ACIN5110_RS12990. KEGG R00275; MetaNetX MNXR104498.
- Hydrogen peroxide + Reduced thioredoxin → 2 H2O + Oxidized thioredoxin in the cytosol. hydrogen peroxide reductase (thioredoxin) (EC 1.11.1.7), encoded by ACIN5110_RS09215 or ACIN5110_RS15930. MetaNetX MNXR84323.
- 2 Hydrogen peroxide → 2 H2O + O2 in the cytosol. Hydrogen-Peroxide:Hydrogen-Peroxide Oxidoreductase Ec:1.11.1.6, encoded by ACIN5110_RS07540 or ACIN5110_RS22085 or ACIN5110_RS21740 or ACIN5110_RS14165 or ACIN5110_RS10155. MetaNetX MNXR1045.